Transport, extracellular in Homo sapiens (part 38 of 94)
Subsystem of Male whole body metabolic reconstruction, Harvetta. (Digital-Metabolic-Twin-Centre/gpuGEM), a genome-scale metabolic model of Homo sapiens. It holds 17797 reactions and 281 genes.

- L-Asparagine [cytosol] + L-Cysteine [extracellular space] ⇌ L-Asparagine [extracellular space] + L-Cysteine [cytosol]. Amino Acid-Polyamine-Organocation (Apc) Tcdb:2.A.3.8.1, encoded by SLC7A5. MetaNetX MNXR105583.
- L-Asparagine [cytosol] + L-Leucine [extracellular space] ⇌ L-Asparagine [extracellular space] + L-Leucine [cytosol]. Amino Acid-Polyamine-Organocation (Apc) Tcdb:2.A.3.8.1, encoded by SLC7A5. MetaNetX MNXR105589.
- L-Asparagine [cytosol] + L-Proline [extracellular space] ⇌ L-Asparagine [extracellular space] + L-Proline [cytosol]. Amino Acid-Polyamine-Organocation (Apc) Tcdb:2.A.3.8.1, encoded by SLC7A5. MetaNetX MNXR105592.
- L-Asparagine [extracellular space] + L-Valine [cytosol] ⇌ L-Asparagine [cytosol] + L-Valine [extracellular space]. Amino Acid-Polyamine-Organocation (Apc) Tcdb:2.A.3.8.1, encoded by SLC7A5. MetaNetX MNXR105597.
- L-Asparagine [extracellular space] + L-Threonine [cytosol] ⇌ L-Asparagine [cytosol] + L-Threonine [extracellular space]. Amino Acid-Polyamine-Organocation (Apc) Tcdb:2.A.3.8.1, encoded by SLC7A5. MetaNetX MNXR105598.
- L-Asparagine [extracellular space] + L-Homoserine [cytosol] ⇌ L-Asparagine [cytosol] + L-Homoserine [extracellular space]. Amino Acid-Polyamine-Organocation (Apc) Tcdb:2.A.3.8.1, encoded by SLC7A5. MetaNetX MNXR105599.
- L-Asparagine [extracellular space] + L-Isoleucine [cytosol] ⇌ L-Asparagine [cytosol] + L-Isoleucine [extracellular space]. Amino Acid-Polyamine-Organocation (Apc) Tcdb:2.A.3.8.1, encoded by SLC7A5. MetaNetX MNXR105600.
- Sodium [extracellular space] + L-Asparagine [cytosol] + Glycine [extracellular space] → Sodium [cytosol] + L-Asparagine [extracellular space] + Glycine [cytosol]. Y+Lat2 Utilized Transport, encoded by SLC7A6. MetaNetX MNXR105624.
- Sodium [extracellular space] + L-Asparagine [extracellular space] + Glycine [cytosol] → Sodium [cytosol] + L-Asparagine [cytosol] + Glycine [extracellular space]. Y+Lat2 Utilized Transport, encoded by SLC7A6. MetaNetX MNXR105759.
- Sodium [extracellular space] + L-Asparagine [cytosol] + L-Methionine [extracellular space] → Sodium [cytosol] + L-Asparagine [extracellular space] + L-Methionine [cytosol]. Y+Lat2 Utilized Transport, encoded by SLC7A6. MetaNetX MNXR105669.
- Sodium [extracellular space] + L-Asparagine [extracellular space] + L-Methionine [cytosol] → Sodium [cytosol] + L-Asparagine [cytosol] + L-Methionine [extracellular space]. Y+Lat2 Utilized Transport, encoded by SLC7A6. MetaNetX MNXR105760.
- Sodium [extracellular space] + L-Asparagine [cytosol] + L-Tryptophan [extracellular space] → Sodium [cytosol] + L-Asparagine [extracellular space] + L-Tryptophan [cytosol]. Y+Lat2 Utilized Transport, encoded by SLC7A6. MetaNetX MNXR105684.
- Sodium [extracellular space] + L-Asparagine [extracellular space] + L-Tryptophan [cytosol] → Sodium [cytosol] + L-Asparagine [cytosol] + L-Tryptophan [extracellular space]. Y+Lat2 Utilized Transport, encoded by SLC7A6. MetaNetX MNXR105761.
- Sodium [extracellular space] + L-Asparagine [cytosol] + L-Phenylalanine [extracellular space] → Sodium [cytosol] + L-Asparagine [extracellular space] + L-Phenylalanine [cytosol]. Y+Lat2 Utilized Transport, encoded by SLC7A6. MetaNetX MNXR105699.
- Sodium [extracellular space] + L-Asparagine [extracellular space] + L-Phenylalanine [cytosol] → Sodium [cytosol] + L-Asparagine [cytosol] + L-Phenylalanine [extracellular space]. Y+Lat2 Utilized Transport, encoded by SLC7A6. MetaNetX MNXR105762.
- Sodium [extracellular space] + L-Asparagine [cytosol] + L-Tyrosine [extracellular space] → Sodium [cytosol] + L-Asparagine [extracellular space] + L-Tyrosine [cytosol]. Y+Lat2 Utilized Transport, encoded by SLC7A6. MetaNetX MNXR105714.
- Sodium [extracellular space] + L-Asparagine [extracellular space] + L-Tyrosine [cytosol] → Sodium [cytosol] + L-Asparagine [cytosol] + L-Tyrosine [extracellular space]. Y+Lat2 Utilized Transport, encoded by SLC7A6. MetaNetX MNXR105763.
- Sodium [extracellular space] + L-Asparagine [cytosol] + L-Leucine [extracellular space] → Sodium [cytosol] + L-Asparagine [extracellular space] + L-Leucine [cytosol]. Y+Lat2 Utilized Transport, encoded by SLC7A6. MetaNetX MNXR105739.
- Sodium [extracellular space] + L-Asparagine [extracellular space] + L-Leucine [cytosol] → Sodium [cytosol] + L-Asparagine [cytosol] + L-Leucine [extracellular space]. Y+Lat2 Utilized Transport, encoded by SLC7A6. MetaNetX MNXR105764.
- Sodium [extracellular space] + L-Asparagine [cytosol] + L-Proline [extracellular space] → Sodium [cytosol] + L-Asparagine [extracellular space] + L-Proline [cytosol]. Y+Lat2 Utilized Transport, encoded by SLC7A6. MetaNetX MNXR105754.
- Sodium [extracellular space] + L-Asparagine [extracellular space] + L-Proline [cytosol] → Sodium [cytosol] + L-Asparagine [cytosol] + L-Proline [extracellular space]. Y+Lat2 Utilized Transport, encoded by SLC7A6. MetaNetX MNXR105765.
- Sodium [extracellular space] + L-Asparagine [cytosol] + L-Valine [extracellular space] → Sodium [cytosol] + L-Asparagine [extracellular space] + L-Valine [cytosol]. Y+Lat2 Utilized Transport, encoded by SLC7A6. MetaNetX MNXR105780.
- Sodium [extracellular space] + L-Asparagine [extracellular space] + L-Valine [cytosol] → Sodium [cytosol] + L-Asparagine [cytosol] + L-Valine [extracellular space]. Y+Lat2 Utilized Transport, encoded by SLC7A6. MetaNetX MNXR105766.
- Sodium [extracellular space] + L-Asparagine [cytosol] + L-Homoserine [extracellular space] → Sodium [cytosol] + L-Asparagine [extracellular space] + L-Homoserine [cytosol]. Y+Lat2 Utilized Transport, encoded by SLC7A6. MetaNetX MNXR105805.
- Sodium [extracellular space] + L-Asparagine [extracellular space] + L-Homoserine [cytosol] → Sodium [cytosol] + L-Asparagine [cytosol] + L-Homoserine [extracellular space]. Y+Lat2 Utilized Transport, encoded by SLC7A6. MetaNetX MNXR105767.
- Sodium [extracellular space] + L-Asparagine [cytosol] + L-Isoleucine [extracellular space] → Sodium [cytosol] + L-Asparagine [extracellular space] + L-Isoleucine [cytosol]. Y+Lat2 Utilized Transport, encoded by SLC7A6. MetaNetX MNXR105820.
- Sodium [extracellular space] + L-Asparagine [extracellular space] + L-Isoleucine [cytosol] → Sodium [cytosol] + L-Asparagine [cytosol] + L-Isoleucine [extracellular space]. Y+Lat2 Utilized Transport, encoded by SLC7A6. MetaNetX MNXR105768.
- L-Asparagine [extracellular space] ⇌ L-Asparagine [cytosol]. Major Facilitator (Mfs) Tcdb:2.A.1.44.1, encoded by SLC43A1. MetaNetX MNXR96069.
- Glycine [extracellular space] + L-Isoleucine [cytosol] ⇌ Glycine [cytosol] + L-Isoleucine [extracellular space]. Amino Acid-Polyamine-Organocation (Apc) Tcdb:2.A.3.8.1, encoded by SLC7A5. MetaNetX MNXR105515.
- L-Cysteine [cytosol] + Glycine [extracellular space] ⇌ L-Cysteine [extracellular space] + Glycine [cytosol]. L-Cysteine/Glycine Reversible Exchanger, encoded by (SLC3A2 and SLC7A8) or (SLC3A2 and SLC7A8) or (SLC7A10 and SLC3A2).
- Sodium [extracellular space] + L-Cysteine [extracellular space] + L-Glutamine [cytosol] → Sodium [cytosol] + L-Cysteine [cytosol] + L-Glutamine [extracellular space]. L-Cysteine/L-Glutamine Na-Dependent Exchange (Cys-L In), encoded by SLC1A5. MetaNetX MNXR96998.
- L-Cysteine [extracellular space] + L-Glutamine [cytosol] ⇌ L-Cysteine [cytosol] + L-Glutamine [extracellular space]. L-Cysteine/L-Glutamine Reversible Exchanger, encoded by (SLC3A2 and SLC7A10) or (SLC7A5 and SLC3A2). MetaNetX MNXR97000.
- Sodium [extracellular space] + L-Cysteine [cytosol] + L-Glutamine [extracellular space] → Sodium [cytosol] + L-Cysteine [extracellular space] + L-Glutamine [cytosol]. L-Cysteine/L-Glutamine Na-Dependent Exchange (Gln-L In), encoded by SLC1A5. MetaNetX MNXR100249.
- Sodium [extracellular space] + L-Cysteine [extracellular space] + L-Serine [cytosol] → Sodium [cytosol] + L-Cysteine [cytosol] + L-Serine [extracellular space]. L-Serine/L-Cysteine Na-Dependent Exchange (Cys-L In), encoded by SLC1A4 or SLC1A5. MetaNetX MNXR97009.
- Sodium [extracellular space] + L-Cysteine [cytosol] + L-Serine [extracellular space] → Sodium [cytosol] + L-Cysteine [extracellular space] + L-Serine [cytosol]. L-Serine/L-Cysteine Na-Dependent Exchange (Ser-L In), encoded by SLC1A4 or SLC1A5. MetaNetX MNXR104334.
- Sodium [extracellular space] + L-Cysteine [extracellular space] → Sodium [cytosol] + L-Cysteine [cytosol]. "Transport of L-Cysteine via Sodium Symport, Reversible", encoded by SLC6A14 or SLC38A2 or (SLC6A19 and CLTRN) or (SLC6A19 and ACE2). MetaNetX MNXR97028.
- Sodium [extracellular space] + L-Cysteine [cytosol] + L-Threonine [extracellular space] → Sodium [cytosol] + L-Cysteine [extracellular space] + L-Threonine [cytosol]. L-Cysteine/L-Threonine Na-Dependent Exchange (Thr-L In), encoded by SLC1A4 or SLC1A5. MetaNetX MNXR104838.
- Sodium [extracellular space] + L-Cysteine [extracellular space] + L-Threonine [cytosol] → Sodium [cytosol] + L-Cysteine [cytosol] + L-Threonine [extracellular space]. L-Cysteine/L-Threonine Na-Dependent Exchange (Cys-L In), encoded by SLC1A4 or SLC1A5. MetaNetX MNXR97015.
- L-Cysteine [cytosol] + L-Serine [extracellular space] ⇌ L-Cysteine [extracellular space] + L-Serine [cytosol]. Amino Acid-Polyamine-Organocation (Apc) Tcdb:2.A.3.8.1, encoded by SLC7A5. MetaNetX MNXR105543.
- L-Cysteine [cytosol] + L-Methionine [extracellular space] ⇌ L-Cysteine [extracellular space] + L-Methionine [cytosol]. Amino Acid-Polyamine-Organocation (Apc) Tcdb:2.A.3.8.1, encoded by SLC7A5. MetaNetX MNXR105554.
- L-Cysteine [cytosol] + L-Tryptophan [extracellular space] ⇌ L-Cysteine [extracellular space] + L-Tryptophan [cytosol]. Amino Acid-Polyamine-Organocation (Apc) Tcdb:2.A.3.8.1, encoded by SLC7A5. MetaNetX MNXR105563.
- L-Cysteine [cytosol] + L-Phenylalanine [extracellular space] ⇌ L-Cysteine [extracellular space] + L-Phenylalanine [cytosol]. Amino Acid-Polyamine-Organocation (Apc) Tcdb:2.A.3.8.1, encoded by SLC7A5.
- L-Cysteine [cytosol] + L-Tyrosine [extracellular space] ⇌ L-Cysteine [extracellular space] + L-Tyrosine [cytosol]. Amino Acid-Polyamine-Organocation (Apc) Tcdb:2.A.3.8.1, encoded by SLC7A5. MetaNetX MNXR105573.
- L-Cysteine [extracellular space] + L-Leucine [cytosol] ⇌ L-Cysteine [cytosol] + L-Leucine [extracellular space]. Amino Acid-Polyamine-Organocation (Apc) Tcdb:2.A.3.8.1, encoded by SLC7A5. MetaNetX MNXR105581.
- L-Cysteine [extracellular space] + L-Proline [cytosol] ⇌ L-Cysteine [cytosol] + L-Proline [extracellular space]. Amino Acid-Polyamine-Organocation (Apc) Tcdb:2.A.3.8.1, encoded by SLC7A5. MetaNetX MNXR105582.
- L-Cysteine [extracellular space] + L-Valine [cytosol] ⇌ L-Cysteine [cytosol] + L-Valine [extracellular space]. Amino Acid-Polyamine-Organocation (Apc) Tcdb:2.A.3.8.1, encoded by SLC7A5. MetaNetX MNXR105584.
- L-Cysteine [extracellular space] + L-Threonine [cytosol] ⇌ L-Cysteine [cytosol] + L-Threonine [extracellular space]. Amino Acid-Polyamine-Organocation (Apc) Tcdb:2.A.3.8.1, encoded by SLC7A5. MetaNetX MNXR105585.
- L-Cysteine [extracellular space] + L-Homoserine [cytosol] ⇌ L-Cysteine [cytosol] + L-Homoserine [extracellular space]. Amino Acid-Polyamine-Organocation (Apc) Tcdb:2.A.3.8.1, encoded by SLC7A5. MetaNetX MNXR105586.
- L-Cysteine [extracellular space] + L-Isoleucine [cytosol] ⇌ L-Cysteine [cytosol] + L-Isoleucine [extracellular space]. Amino Acid-Polyamine-Organocation (Apc) Tcdb:2.A.3.8.1, encoded by SLC7A5. MetaNetX MNXR105587.
- Sodium [extracellular space] + L-Cysteine [cytosol] + Glycine [extracellular space] → Sodium [cytosol] + L-Cysteine [extracellular space] + Glycine [cytosol]. Y+Lat2 Utilized Transport, encoded by SLC7A6. MetaNetX MNXR105621.
- Sodium [extracellular space] + L-Cysteine [extracellular space] + Glycine [cytosol] → Sodium [cytosol] + L-Cysteine [cytosol] + Glycine [extracellular space]. Y+Lat2 Utilized Transport, encoded by SLC7A6. MetaNetX MNXR105719.
- Sodium [extracellular space] + L-Cysteine [cytosol] + L-Methionine [extracellular space] → Sodium [cytosol] + L-Cysteine [extracellular space] + L-Methionine [cytosol]. Y+Lat2 Utilized Transport, encoded by SLC7A6. MetaNetX MNXR105666.
- Sodium [extracellular space] + L-Cysteine [extracellular space] + L-Methionine [cytosol] → Sodium [cytosol] + L-Cysteine [cytosol] + L-Methionine [extracellular space]. Y+Lat2 Utilized Transport, encoded by SLC7A6. MetaNetX MNXR105720.
- Sodium [extracellular space] + L-Cysteine [cytosol] + L-Tryptophan [extracellular space] → Sodium [cytosol] + L-Cysteine [extracellular space] + L-Tryptophan [cytosol]. Y+Lat2 Utilized Transport, encoded by SLC7A6. MetaNetX MNXR105681.
- Sodium [extracellular space] + L-Cysteine [extracellular space] + L-Tryptophan [cytosol] → Sodium [cytosol] + L-Cysteine [cytosol] + L-Tryptophan [extracellular space]. Y+Lat2 Utilized Transport, encoded by SLC7A6. MetaNetX MNXR105721.
- Sodium [extracellular space] + L-Cysteine [cytosol] + L-Phenylalanine [extracellular space] → Sodium [cytosol] + L-Cysteine [extracellular space] + L-Phenylalanine [cytosol]. Y+Lat2 Utilized Transport, encoded by SLC7A6. MetaNetX MNXR105696.
- Sodium [extracellular space] + L-Cysteine [extracellular space] + L-Phenylalanine [cytosol] → Sodium [cytosol] + L-Cysteine [cytosol] + L-Phenylalanine [extracellular space]. Y+Lat2 Utilized Transport, encoded by SLC7A6. MetaNetX MNXR105722.
- Sodium [extracellular space] + L-Cysteine [cytosol] + L-Tyrosine [extracellular space] → Sodium [cytosol] + L-Cysteine [extracellular space] + L-Tyrosine [cytosol]. Y+Lat2 Utilized Transport, encoded by SLC7A6. MetaNetX MNXR105711.
- Sodium [extracellular space] + L-Cysteine [extracellular space] + L-Tyrosine [cytosol] → Sodium [cytosol] + L-Cysteine [cytosol] + L-Tyrosine [extracellular space]. Y+Lat2 Utilized Transport, encoded by SLC7A6. MetaNetX MNXR105723.
- Sodium [extracellular space] + L-Cysteine [cytosol] + L-Leucine [extracellular space] → Sodium [cytosol] + L-Cysteine [extracellular space] + L-Leucine [cytosol]. Y+Lat2 Utilized Transport, encoded by SLC7A6. MetaNetX MNXR105737.
- Sodium [extracellular space] + L-Cysteine [extracellular space] + L-Leucine [cytosol] → Sodium [cytosol] + L-Cysteine [cytosol] + L-Leucine [extracellular space]. Y+Lat2 Utilized Transport, encoded by SLC7A6. MetaNetX MNXR105724.
- Sodium [extracellular space] + L-Cysteine [cytosol] + L-Proline [extracellular space] → Sodium [cytosol] + L-Cysteine [extracellular space] + L-Proline [cytosol]. Y+Lat2 Utilized Transport, encoded by SLC7A6. MetaNetX MNXR105752.
- Sodium [extracellular space] + L-Cysteine [extracellular space] + L-Proline [cytosol] → Sodium [cytosol] + L-Cysteine [cytosol] + L-Proline [extracellular space]. Y+Lat2 Utilized Transport, encoded by SLC7A6. MetaNetX MNXR105725.
- Sodium [extracellular space] + L-Cysteine [cytosol] + L-Valine [extracellular space] → Sodium [cytosol] + L-Cysteine [extracellular space] + L-Valine [cytosol]. Y+Lat2 Utilized Transport, encoded by SLC7A6. MetaNetX MNXR105777.
- Sodium [extracellular space] + L-Cysteine [extracellular space] + L-Valine [cytosol] → Sodium [cytosol] + L-Cysteine [cytosol] + L-Valine [extracellular space]. Y+Lat2 Utilized Transport, encoded by SLC7A6. MetaNetX MNXR105726.
- Sodium [extracellular space] + L-Cysteine [cytosol] + L-Homoserine [extracellular space] → Sodium [cytosol] + L-Cysteine [extracellular space] + L-Homoserine [cytosol]. Y+Lat2 Utilized Transport, encoded by SLC7A6. MetaNetX MNXR105802.
- Sodium [extracellular space] + L-Cysteine [extracellular space] + L-Homoserine [cytosol] → Sodium [cytosol] + L-Cysteine [cytosol] + L-Homoserine [extracellular space]. Y+Lat2 Utilized Transport, encoded by SLC7A6. MetaNetX MNXR105727.
- Sodium [extracellular space] + L-Cysteine [cytosol] + L-Isoleucine [extracellular space] → Sodium [cytosol] + L-Cysteine [extracellular space] + L-Isoleucine [cytosol]. Y+Lat2 Utilized Transport, encoded by SLC7A6. MetaNetX MNXR105817.
- Sodium [extracellular space] + L-Cysteine [extracellular space] + L-Isoleucine [cytosol] → Sodium [cytosol] + L-Cysteine [cytosol] + L-Isoleucine [extracellular space]. Y+Lat2 Utilized Transport, encoded by SLC7A6. MetaNetX MNXR105728.
- Hydrogen Ion [cytosol] + Sodium [extracellular space] + L-Cysteine [extracellular space] ⇌ Hydrogen Ion [extracellular space] + Sodium [cytosol] + L-Cysteine [cytosol]. Transport of L-Cysteine with Symport of Sodium And Antiport of Proton by Snat5 Transporter, encoded by SLC38A5. MetaNetX MNXR97010.
- L-Cysteine [extracellular space] ⇌ L-Cysteine [cytosol]. Transport of L-Cysteine via Diffusion, encoded by SLC43A2. MetaNetX MNXR97029.
- Hydrogen Ion [extracellular space] + 3 Sodium [extracellular space] + D-Aspartate [extracellular space] + Potassium [cytosol] → Hydrogen Ion [cytosol] + 3 Sodium [cytosol] + D-Aspartate [cytosol] + Potassium [extracellular space]. "D-Aspartate Transport via Na, H Symport And K Antiport", encoded by SLC1A6 or SLC1A1 or SLC1A3 or SLC1A2 or SLC1A7. MetaNetX MNXR96082.
- D-Aspartate [cytosol] ⇌ D-Aspartate [extracellular space]. "D-Aspartate Transport, Extracellular", no gene assigned. MetaNetX MNXR96081.
- Hydrogen Ion [extracellular space] + Biotin [extracellular space] ⇌ Hydrogen Ion [cytosol] + Biotin [cytosol]. Biotin Reversible Transport via Proton Symport (EC 3.5.1.12), encoded by SLC16A1.
- Hydrogen Ion [cytosol] + Biotin [extracellular space] → Hydrogen Ion [extracellular space] + Biotin [cytosol]. Biotin Uptake (Antiport), encoded by SLC19A3. MetaNetX MNXR96337.
- Hydrogen Ion [extracellular space] + 3 Sodium [extracellular space] + Potassium [cytosol] + L-Aspartic acid [extracellular space] → Hydrogen Ion [cytosol] + 3 Sodium [cytosol] + L-Aspartic acid [cytosol] + Potassium [extracellular space]. "L-Aspartate Transport via Na, H Symport And K Antiport", encoded by SLC1A6 or SLC1A1 or SLC1A3 or SLC1A2 or SLC1A7. MetaNetX MNXR96108.
- L-Aspartic acid [cytosol] → L-Aspartic acid [extracellular space]. Diffusion of Aspartate into Blood, no gene assigned. MetaNetX MNXR96107.
- Sodium [extracellular space] + L-Aspartic acid [extracellular space] + L-Proline [cytosol] → Sodium [cytosol] + L-Aspartic acid [cytosol] + L-Proline [extracellular space]. Aspartate Intake by System Asct-1 Transporter, encoded by SLC1A4. MetaNetX MNXR96096.
- Sodium [extracellular space] + L-Proline [extracellular space] → Sodium [cytosol] + L-Proline [cytosol]. Na+/Proline-L Symporter, encoded by SLC38A4 or SLC38A1 or SLC38A2 or (SLC6A19 and CLTRN) or (SLC6A19 and ACE2). MetaNetX MNXR103197.
- Glycine [extracellular space] + L-Proline [cytosol] ⇌ Glycine [cytosol] + L-Proline [extracellular space]. Amino Acid-Polyamine-Organocation (Apc) Tcdb:2.A.3.8.1, encoded by SLC7A5. MetaNetX MNXR105511.
- 2 Sodium [extracellular space] + Glycine [extracellular space] + Chloride ion [extracellular space] ⇌ 2 Sodium [cytosol] + Glycine [cytosol] + Chloride ion [cytosol]. "Transport of Glycine via Sodium And Chloride Symport (2:1:1), Reversible", encoded by SLC6A9 or SLC6A9.
- Hydrogen carbonate [extracellular space] + Chloride ion [cytosol] ⇌ Hydrogen carbonate [cytosol] + Chloride ion [extracellular space]. Bicarbonate Transport (Cl-/Hco3- Exchange), encoded by SLC4A2 or SLC4A9 or SLC4A1 or SLC4A3 or SLC4A3. MetaNetX MNXR100574.
- Chloride ion [extracellular space] + 2 Formic acid [cytosol] → Chloride ion [cytosol] + 2 Formic acid [extracellular space]. Chloride Transport via Formate Antiport, encoded by SLC26A4. MetaNetX MNXR96761.
- Potassium [extracellular space] + Chloride ion [extracellular space] ⇌ Potassium [cytosol] + Chloride ion [cytosol]. K+-Cl- Symport, encoded by SLC12A7 or SLC12A5 or SLC12A6 or SLC12A4. MetaNetX MNXR100930.
- Hydrogen Ion [cytosol] + Hydrogen carbonate [extracellular space] + Sodium [extracellular space] + Chloride ion [cytosol] ⇌ Hydrogen Ion [extracellular space] + Hydrogen carbonate [cytosol] + Sodium [cytosol] + Chloride ion [extracellular space]. Bicarbonate Transport (HCl/ (Hcl/NaHCO3 Exchange), encoded by SLC4A8 or SLC4A10. MetaNetX MNXR101904.
- H2O [cytosol] + 2 Chloride ion [extracellular space] → H2O [extracellular space] + 2 Chloride ion [cytosol]. Chloride Transport via Hydroxide Antiport (2:1), encoded by SLC26A6 or SLC26A6 or SLC26A6. MetaNetX MNXR96768.
- Sodium [extracellular space] + Potassium [extracellular space] + 2 Chloride ion [extracellular space] ⇌ Sodium [cytosol] + Potassium [cytosol] + 2 Chloride ion [cytosol]. Na+-K+-Cl- Symport, encoded by SLC12A1 or SLC12A2. MetaNetX MNXR101968.
- Chloride ion [cytosol] + 2 Sulfate [extracellular space] → Chloride ion [extracellular space] + 2 Sulfate [cytosol]. Sulfate Transport via Chloride Antiport (2:1), encoded by SLC26A6 or SLC26A6 or SLC26A6. MetaNetX MNXR104462.
- 2 Chloride ion [extracellular space] + Oxalic acid [cytosol] → 2 Chloride ion [cytosol] + Oxalic acid [extracellular space]. Chloride Transport via Oxalate Antiport (2:1), encoded by SLC26A6 or SLC26A6 or SLC26A6. MetaNetX MNXR96769.
- 3 Sodium [extracellular space] + Glycine [extracellular space] + Chloride ion [extracellular space] ⇌ 3 Sodium [cytosol] + Glycine [cytosol] + Chloride ion [cytosol]. Glycine Reversible Transport via Sodium And Chloride Symport (3:1:1), encoded by SLC6A5.
- Chloride ion [cytosol] ⇌ Chloride ion [extracellular space]. Chloride Transport by Cftr, encoded by CFTR.
- Sodium [extracellular space] + Chloride ion [extracellular space] + Taurine [extracellular space] → Sodium [cytosol] + Chloride ion [cytosol] + Taurine [cytosol]. Neurotransmitter:Sodium Symporter (Nss) Tcdb:2.A.22.3.3, encoded by SLC6A6.
- 2 Sodium [extracellular space] + Chloride ion [extracellular space] + Cysteic acid [extracellular space] ⇌ Cysteic acid [cytosol] + 2 Sodium [cytosol] + Chloride ion [cytosol]. "Transport of L-Cysteate, Taurine Transport System", no gene assigned.
- 3 Sodium [cytosol] + Chloride ion [cytosol] + 2-Methylbutyrylglycine [cytosol] ⇌ 3 Sodium [extracellular space] + Chloride ion [extracellular space] + 2-Methylbutyrylglycine [extracellular space]. "2-Methylbutyrylglycine Transport, Extracellular", encoded by SLC6A5.
- 2 Sodium [extracellular space] + Chloride ion [extracellular space] + 4-Hydroxyproline [extracellular space] → 2 Sodium [cytosol] + Chloride ion [cytosol] + 4-Hydroxyproline [cytosol]. Transport of L-Oh-Proline by the Apical Imino Amino Acid Transporters in Kidney And Intestine, encoded by SLC6A20 and CLTRN. MetaNetX MNXR95046.
- Sodium [extracellular space] + L-Alanine [extracellular space] + 4-Hydroxyproline [cytosol] → Sodium [cytosol] + L-Alanine [cytosol] + 4-Hydroxyproline [extracellular space]. Transport of Hydroxy-Proline, encoded by SLC1A4. MetaNetX MNXR95021.
- 3 Sodium [cytosol] + Chloride ion [cytosol] + 3-Methylcrotonoylglycine [cytosol] ⇌ 3 Sodium [extracellular space] + Chloride ion [extracellular space] + 3-Methylcrotonoylglycine [extracellular space]. "3-Methyl-Crotonyl-Glycine Transport, Extracellular", encoded by SLC6A5.
- 2 Sodium [extracellular space] + beta-Alanine [extracellular space] + Chloride ion [extracellular space] → 2 Sodium [cytosol] + beta-Alanine [cytosol] + Chloride ion [cytosol]. Transport of Beta Alanine by Beta Transport System, encoded by SLC6A6. MetaNetX MNXR96210.
- beta-Alanine [cytosol] ⇌ beta-Alanine [extracellular space]. Amino Acid Transporter Atb0+ Facilitated Diffusion, no gene assigned. MetaNetX MNXR95682.
- 3 Sodium [cytosol] + Chloride ion [cytosol] + Isovalerylglycine [cytosol] ⇌ 3 Sodium [extracellular space] + Chloride ion [extracellular space] + Isovalerylglycine [extracellular space]. "Isovalerylglycine Transport, Extracellular", encoded by SLC6A5.
- 2 Sodium [extracellular space] + Chloride ion [extracellular space] + L-Proline [extracellular space] → 2 Sodium [cytosol] + Chloride ion [cytosol] + L-Proline [cytosol]. Transport of L-Proline by the Apical Imino Amino Acid Transporters, encoded by SLC6A20 and CLTRN. MetaNetX MNXR103192.
- 2 Sodium [extracellular space] + Chloride ion [extracellular space] + Ureidopropionic acid [extracellular space] ⇌ 2 Sodium [cytosol] + Chloride ion [cytosol] + Ureidopropionic acid [cytosol]. Transport of 3-Ureidopropionate, no gene assigned.
- L-Glutamine [extracellular space] + L-Proline [cytosol] ⇌ L-Glutamine [cytosol] + L-Proline [extracellular space]. Amino Acid-Polyamine-Organocation (Apc) Tcdb:2.A.3.8.1, encoded by SLC7A5. MetaNetX MNXR105534.
- Hydrogen Ion [cytosol] + 2 Sodium [extracellular space] + L-Glutamine [extracellular space] ⇌ Hydrogen Ion [extracellular space] + 2 Sodium [cytosol] + L-Glutamine [cytosol]. "Glutamine Transport (Na, H Coupled)", encoded by SLC38A5 or SLC38A3. MetaNetX MNXR100263.
- L-Glutamine [cytosol] + D-Serine [extracellular space] ⇌ L-Glutamine [extracellular space] + D-Serine [cytosol]. D-Serine/Glutamine Reversible Antiport, encoded by SLC7A10 and SLC3A2. MetaNetX MNXR104336.
- Sodium [extracellular space] + L-Glutamine [extracellular space] + L-Serine [cytosol] → Sodium [cytosol] + L-Glutamine [cytosol] + L-Serine [extracellular space]. L-Serine/L-Glutamine Na-Dependent Exchange (Gln-L In), encoded by SLC1A5. MetaNetX MNXR100251.
- L-Glutamine [cytosol] + L-Serine [extracellular space] ⇌ L-Glutamine [extracellular space] + L-Serine [cytosol]. L-Serine/Glutamine Reversible Antiport, encoded by SLC7A10 and SLC3A2. MetaNetX MNXR104341.
- Sodium [extracellular space] + L-Glutamine [extracellular space] + L-Threonine [cytosol] → Sodium [cytosol] + L-Glutamine [cytosol] + L-Threonine [extracellular space]. L-Threonine/L-Glutamine Na-Dependent Exchange (Gln-L In), encoded by SLC1A5. MetaNetX MNXR100255.
- Sodium [extracellular space] + L-Glutamine [cytosol] + L-Serine [extracellular space] → Sodium [cytosol] + L-Glutamine [extracellular space] + L-Serine [cytosol]. L-Serine/L-Glutamine Na-Dependent Exchange (Ser-L In), encoded by SLC1A5. MetaNetX MNXR104340.
- L-Glutamine [cytosol] + L-Threonine [extracellular space] ⇌ L-Glutamine [extracellular space] + L-Threonine [cytosol]. L-Threonine/Glycine Reversible Antiport, encoded by SLC7A10 and SLC3A2. MetaNetX MNXR104840.
- L-Glutamine [cytosol] + Glycine [extracellular space] ⇌ L-Glutamine [extracellular space] + Glycine [cytosol]. Amino Acid-Polyamine-Organocation (Apc) Tcdb:2.A.3.8.1, encoded by SLC7A5. MetaNetX MNXR105505.
- L-Glutamine [extracellular space] + L-Methionine [cytosol] ⇌ L-Glutamine [cytosol] + L-Methionine [extracellular space]. Amino Acid-Polyamine-Organocation (Apc) Tcdb:2.A.3.8.1, encoded by SLC7A5. MetaNetX MNXR105529.
- Sodium [extracellular space] + L-Glutamine [cytosol] + L-Threonine [extracellular space] → Sodium [cytosol] + L-Glutamine [extracellular space] + L-Threonine [cytosol]. L-Threonine/L-Glutamine Na-Dependent Exchange (Thr-L In), encoded by SLC1A5. MetaNetX MNXR104839.
- L-Glutamine [extracellular space] + L-Tryptophan [cytosol] ⇌ L-Glutamine [cytosol] + L-Tryptophan [extracellular space]. Amino Acid-Polyamine-Organocation (Apc) Tcdb:2.A.3.8.1, encoded by SLC7A5. MetaNetX MNXR105530.
- L-Glutamine [extracellular space] + L-Phenylalanine [cytosol] ⇌ L-Glutamine [cytosol] + L-Phenylalanine [extracellular space]. Amino Acid-Polyamine-Organocation (Apc) Tcdb:2.A.3.8.1, encoded by SLC7A5. MetaNetX MNXR105531.
- L-Glutamine [extracellular space] + L-Tyrosine [cytosol] ⇌ L-Glutamine [cytosol] + L-Tyrosine [extracellular space]. Amino Acid-Polyamine-Organocation (Apc) Tcdb:2.A.3.8.1, encoded by SLC7A5. MetaNetX MNXR105532.
- L-Glutamine [extracellular space] + L-Leucine [cytosol] ⇌ L-Glutamine [cytosol] + L-Leucine [extracellular space]. Amino Acid-Polyamine-Organocation (Apc) Tcdb:2.A.3.8.1, encoded by SLC7A5. MetaNetX MNXR105533.
- L-Glutamine [extracellular space] + L-Valine [cytosol] ⇌ L-Glutamine [cytosol] + L-Valine [extracellular space]. Amino Acid-Polyamine-Organocation (Apc) Tcdb:2.A.3.8.1, encoded by SLC7A5. MetaNetX MNXR105536.
- L-Glutamine [extracellular space] + L-Homoserine [cytosol] ⇌ L-Glutamine [cytosol] + L-Homoserine [extracellular space]. Amino Acid-Polyamine-Organocation (Apc) Tcdb:2.A.3.8.1, encoded by SLC7A5. MetaNetX MNXR105537.
- L-Glutamine [extracellular space] + L-Isoleucine [cytosol] ⇌ L-Glutamine [cytosol] + L-Isoleucine [extracellular space]. Amino Acid-Polyamine-Organocation (Apc) Tcdb:2.A.3.8.1, encoded by SLC7A5. MetaNetX MNXR105538.
- Sodium [extracellular space] + L-Glutamine [cytosol] + Glycine [extracellular space] → Sodium [cytosol] + L-Glutamine [extracellular space] + Glycine [cytosol]. Y+Lat2 Utilized Transport, encoded by SLC7A6. MetaNetX MNXR105615.
- Sodium [extracellular space] + L-Glutamine [extracellular space] + Glycine [cytosol] → Sodium [cytosol] + L-Glutamine [cytosol] + Glycine [extracellular space]. Y+Lat2 Utilized Transport, encoded by SLC7A6. MetaNetX MNXR105639.
- Sodium [extracellular space] + L-Glutamine [cytosol] + L-Methionine [extracellular space] → Sodium [cytosol] + L-Glutamine [extracellular space] + L-Methionine [cytosol]. Y+Lat2 Utilized Transport, encoded by SLC7A6. MetaNetX MNXR105661.
- Sodium [extracellular space] + L-Glutamine [extracellular space] + L-Methionine [cytosol] → Sodium [cytosol] + L-Glutamine [cytosol] + L-Methionine [extracellular space]. Y+Lat2 Utilized Transport, encoded by SLC7A6. MetaNetX MNXR105640.
- Sodium [extracellular space] + L-Glutamine [cytosol] + L-Tryptophan [extracellular space] → Sodium [cytosol] + L-Glutamine [extracellular space] + L-Tryptophan [cytosol]. Y+Lat2 Utilized Transport, encoded by SLC7A6. MetaNetX MNXR105676.
- Sodium [extracellular space] + L-Glutamine [extracellular space] + L-Tryptophan [cytosol] → Sodium [cytosol] + L-Glutamine [cytosol] + L-Tryptophan [extracellular space]. Y+Lat2 Utilized Transport, encoded by SLC7A6. MetaNetX MNXR105641.
- Sodium [extracellular space] + L-Glutamine [cytosol] + L-Phenylalanine [extracellular space] → Sodium [cytosol] + L-Glutamine [extracellular space] + L-Phenylalanine [cytosol]. Y+Lat2 Utilized Transport, encoded by SLC7A6. MetaNetX MNXR105691.
- Sodium [extracellular space] + L-Glutamine [extracellular space] + L-Phenylalanine [cytosol] → Sodium [cytosol] + L-Glutamine [cytosol] + L-Phenylalanine [extracellular space]. Y+Lat2 Utilized Transport, encoded by SLC7A6. MetaNetX MNXR105642.
- Sodium [extracellular space] + L-Glutamine [cytosol] + L-Tyrosine [extracellular space] → Sodium [cytosol] + L-Glutamine [extracellular space] + L-Tyrosine [cytosol]. Y+Lat2 Utilized Transport, encoded by SLC7A6. MetaNetX MNXR105706.
- Sodium [extracellular space] + L-Glutamine [extracellular space] + L-Tyrosine [cytosol] → Sodium [cytosol] + L-Glutamine [cytosol] + L-Tyrosine [extracellular space]. Y+Lat2 Utilized Transport, encoded by SLC7A6. MetaNetX MNXR105643.
- Sodium [extracellular space] + L-Glutamine [cytosol] + L-Leucine [extracellular space] → Sodium [cytosol] + L-Glutamine [extracellular space] + L-Leucine [cytosol]. Y+Lat2 Utilized Transport, encoded by SLC7A6. MetaNetX MNXR105731.
- Sodium [extracellular space] + L-Glutamine [extracellular space] + L-Leucine [cytosol] → Sodium [cytosol] + L-Glutamine [cytosol] + L-Leucine [extracellular space]. Y+Lat2 Utilized Transport, encoded by SLC7A6. MetaNetX MNXR105644.
- Sodium [extracellular space] + L-Glutamine [cytosol] + L-Proline [extracellular space] → Sodium [cytosol] + L-Glutamine [extracellular space] + L-Proline [cytosol]. Y+Lat2 Utilized Transport, encoded by SLC7A6. MetaNetX MNXR105746.
- Sodium [extracellular space] + L-Glutamine [extracellular space] + L-Proline [cytosol] → Sodium [cytosol] + L-Glutamine [cytosol] + L-Proline [extracellular space]. Y+Lat2 Utilized Transport, encoded by SLC7A6. MetaNetX MNXR105645.
- Sodium [extracellular space] + L-Glutamine [cytosol] + L-Valine [extracellular space] → Sodium [cytosol] + L-Glutamine [extracellular space] + L-Valine [cytosol]. Y+Lat2 Utilized Transport, encoded by SLC7A6. MetaNetX MNXR105771.
- Sodium [extracellular space] + L-Glutamine [extracellular space] + L-Valine [cytosol] → Sodium [cytosol] + L-Glutamine [cytosol] + L-Valine [extracellular space]. Y+Lat2 Utilized Transport, encoded by SLC7A6. MetaNetX MNXR105646.
- Sodium [extracellular space] + L-Glutamine [cytosol] + L-Homoserine [extracellular space] → Sodium [cytosol] + L-Glutamine [extracellular space] + L-Homoserine [cytosol]. Y+Lat2 Utilized Transport, encoded by SLC7A6. MetaNetX MNXR105796.
- Sodium [extracellular space] + L-Glutamine [extracellular space] + L-Homoserine [cytosol] → Sodium [cytosol] + L-Glutamine [cytosol] + L-Homoserine [extracellular space]. Y+Lat2 Utilized Transport, encoded by SLC7A6. MetaNetX MNXR105647.
- Sodium [extracellular space] + L-Glutamine [cytosol] + L-Isoleucine [extracellular space] → Sodium [cytosol] + L-Glutamine [extracellular space] + L-Isoleucine [cytosol]. Y+Lat2 Utilized Transport, encoded by SLC7A6. MetaNetX MNXR105811.
- Sodium [extracellular space] + L-Glutamine [extracellular space] + L-Isoleucine [cytosol] → Sodium [cytosol] + L-Glutamine [cytosol] + L-Isoleucine [extracellular space]. Y+Lat2 Utilized Transport, encoded by SLC7A6. MetaNetX MNXR105648.
- L-Glutamine [extracellular space] ⇌ L-Glutamine [cytosol]. Major Facilitator (Mfs) Tcdb:2.A.1.44.1, encoded by SLC43A1. MetaNetX MNXR2708.
- L-Serine [extracellular space] + L-Isoleucine [cytosol] ⇌ L-Serine [cytosol] + L-Isoleucine [extracellular space]. Amino Acid-Polyamine-Organocation (Apc) Tcdb:2.A.3.8.1, encoded by SLC7A5. MetaNetX MNXR105550.
- L-Isoleucine [cytosol] + L-Methionine [extracellular space] ⇌ L-Methionine [cytosol] + L-Isoleucine [extracellular space]. Amino Acid-Polyamine-Organocation (Apc) Tcdb:2.A.3.8.1, encoded by SLC7A5. MetaNetX MNXR105560.
- L-Isoleucine [cytosol] + L-Tryptophan [extracellular space] ⇌ L-Isoleucine [extracellular space] + L-Tryptophan [cytosol]. Amino Acid-Polyamine-Organocation (Apc) Tcdb:2.A.3.8.1, encoded by SLC7A5. MetaNetX MNXR105570.
- L-Isoleucine [cytosol] + L-Phenylalanine [extracellular space] ⇌ L-Isoleucine [extracellular space] + L-Phenylalanine [cytosol]. Amino Acid-Polyamine-Organocation (Apc) Tcdb:2.A.3.8.1, encoded by SLC7A5.
- L-Isoleucine [cytosol] + L-Tyrosine [extracellular space] ⇌ L-Tyrosine [cytosol] + L-Isoleucine [extracellular space]. Amino Acid-Polyamine-Organocation (Apc) Tcdb:2.A.3.8.1, encoded by SLC7A5. MetaNetX MNXR105580.
- L-Isoleucine [cytosol] + L-Leucine [extracellular space] ⇌ L-Isoleucine [extracellular space] + L-Leucine [cytosol]. Amino Acid-Polyamine-Organocation (Apc) Tcdb:2.A.3.8.1, encoded by SLC7A5.
- L-Isoleucine [cytosol] + L-Proline [extracellular space] ⇌ L-Isoleucine [extracellular space] + L-Proline [cytosol]. Amino Acid-Polyamine-Organocation (Apc) Tcdb:2.A.3.8.1, encoded by SLC7A5. MetaNetX MNXR105596.
- L-Isoleucine [cytosol] + L-Valine [extracellular space] ⇌ L-Isoleucine [extracellular space] + L-Valine [cytosol]. Amino Acid-Polyamine-Organocation (Apc) Tcdb:2.A.3.8.1, encoded by SLC7A5. MetaNetX MNXR105603.
- L-Threonine [extracellular space] + L-Isoleucine [cytosol] ⇌ L-Threonine [cytosol] + L-Isoleucine [extracellular space]. Amino Acid-Polyamine-Organocation (Apc) Tcdb:2.A.3.8.1, encoded by SLC7A5. MetaNetX MNXR105605.
- L-Homoserine [extracellular space] + L-Isoleucine [cytosol] ⇌ L-Homoserine [cytosol] + L-Isoleucine [extracellular space]. Amino Acid-Polyamine-Organocation (Apc) Tcdb:2.A.3.8.1, encoded by SLC7A5. MetaNetX MNXR105606.
- L-Serine [extracellular space] + L-Homoserine [cytosol] ⇌ L-Serine [cytosol] + L-Homoserine [extracellular space]. Amino Acid-Polyamine-Organocation (Apc) Tcdb:2.A.3.8.1, encoded by SLC7A5. MetaNetX MNXR105549.
- L-Homoserine [cytosol] + L-Methionine [extracellular space] ⇌ L-Methionine [cytosol] + L-Homoserine [extracellular space]. Amino Acid-Polyamine-Organocation (Apc) Tcdb:2.A.3.8.1, encoded by SLC7A5. MetaNetX MNXR105559.
- L-Homoserine [cytosol] + L-Tryptophan [extracellular space] ⇌ L-Homoserine [extracellular space] + L-Tryptophan [cytosol]. Amino Acid-Polyamine-Organocation (Apc) Tcdb:2.A.3.8.1, encoded by SLC7A5. MetaNetX MNXR105569.
- L-Homoserine [cytosol] + L-Phenylalanine [extracellular space] ⇌ L-Homoserine [extracellular space] + L-Phenylalanine [cytosol]. Amino Acid-Polyamine-Organocation (Apc) Tcdb:2.A.3.8.1, encoded by SLC7A5. MetaNetX MNXR105572.
- L-Homoserine [cytosol] + L-Tyrosine [extracellular space] ⇌ L-Homoserine [extracellular space] + L-Tyrosine [cytosol]. Amino Acid-Polyamine-Organocation (Apc) Tcdb:2.A.3.8.1, encoded by SLC7A5. MetaNetX MNXR105579.
- L-Homoserine [cytosol] + L-Leucine [extracellular space] ⇌ L-Homoserine [extracellular space] + L-Leucine [cytosol]. Amino Acid-Polyamine-Organocation (Apc) Tcdb:2.A.3.8.1, encoded by SLC7A5. MetaNetX MNXR105591.
- L-Homoserine [cytosol] + L-Proline [extracellular space] ⇌ L-Homoserine [extracellular space] + L-Proline [cytosol]. Amino Acid-Polyamine-Organocation (Apc) Tcdb:2.A.3.8.1, encoded by SLC7A5. MetaNetX MNXR105595.
- L-Homoserine [cytosol] + L-Valine [extracellular space] ⇌ L-Homoserine [extracellular space] + L-Valine [cytosol]. Amino Acid-Polyamine-Organocation (Apc) Tcdb:2.A.3.8.1, encoded by SLC7A5. MetaNetX MNXR105602.
- L-Threonine [extracellular space] + L-Homoserine [cytosol] ⇌ L-Threonine [cytosol] + L-Homoserine [extracellular space]. Amino Acid-Polyamine-Organocation (Apc) Tcdb:2.A.3.8.1, encoded by SLC7A5. MetaNetX MNXR105604.
- Sodium [extracellular space] + Glycine [cytosol] + L-Homoserine [extracellular space] → Sodium [cytosol] + Glycine [extracellular space] + L-Homoserine [cytosol]. Y+Lat2 Utilized Transport, encoded by SLC7A6. MetaNetX MNXR105794.
- Sodium [extracellular space] + Glycine [extracellular space] → Sodium [cytosol] + Glycine [cytosol]. Transport of Glycine via Sodium Symport, encoded by SLC38A1 or SLC6A14 or SLC38A2 or SLC38A4 or (SLC6A19 and CLTRN) or (SLC6A19 and ACE2). MetaNetX MNXR100351.
- Glycine [cytosol] + D-Serine [extracellular space] ⇌ Glycine [extracellular space] + D-Serine [cytosol]. D-Serine/Glycine Reversible Antiport, encoded by SLC7A10 and SLC3A2. MetaNetX MNXR104337.